Escherichia coli str. K-12 substr. MG1655 (brsynth/rpExtractSink): seed:Glycerol and Glycerol-3-phosphate Uptake and Utilization/Glycerophosphocholine to GlyceroneP and Choline
Organism: Escherichia coli K-12
5 reactions and 5 genes.
The model file names no subsystems; reactions are grouped by the subsystem or pathway that their identifiers have in BiGG, VMH, KEGG or MetaCyc, so a group may be only a fragment of its pathway.

reaction | equation | compartment | EC | gene rule | PMID
R42D0EFCB | H(+) + NADPH + dihydroxyacetone phosphate ⇌ NADP(+) + sn-glycerol 3-phosphate | cytoplasm | 1.1.1.94 | GPDA_ECOLI | -
R7B66ACDC | hydrogen cyanide + thiosulfate → 2 H(+) + sulfite + thiocyanate | periplasmic space | 2.8.1.1 | PSPE_ECOLI | -
R923AD9F1 | ATP + glycerol → H(+) + sn-glycerol 3-phosphate + ADP | cytoplasm | 2.7.1.30 | GLPK_ECOLI | -
RA6043DA1 | hydrogen cyanide + thiosulfate → 2 H(+) + sulfite + thiocyanate | cytoplasm | 2.8.1.1 | GLPE_ECOLI | -
RF8D2DD68 | NAD(+) + glycerol → H(+) + NADH + dihydroxyacetone | cytoplasm | 1.1.1.6 | GLDA_ECOLI | -